Nitrotoluene degradation in Firmicutes bacterium CAG:341 (metagenomic species pangenome msp_0709)
Subsystem of Gut microbiome atlas model msp_0709, a genome-scale metabolic model of Firmicutes bacterium CAG:341 (metagenomic species pangenome msp_0709). It holds 3 reactions.
The model file names no subsystems; reactions are grouped by the subsystem or pathway that their identifiers have in BiGG, VMH, KEGG or MetaCyc, so a group may be only a fragment of its pathway.

- 2 NADPH + 2 H+ + Trinitrotoluene => H2O + 2 NADP + 4-Hydroxylamino-2,6-dinitrotoluene in the cytosol. rxn07804 (EC 1.-.-.-), no gene assigned.
- 2 NADH + 2 H+ + Trinitrotoluene => H2O + 2 NAD + 4-Hydroxylamino-2,6-dinitrotoluene in the cytosol. rxn07807 (EC 1.-.-.-), no gene assigned.
- 2 NADH + 2 H+ + Trinitrotoluene <=> H2O + 2 NAD + 2-Hydroxylamino-4,6-dinitrotoluene in the cytosol. rxn07832 (EC 1.-.-.-), no gene assigned.